Methanogenesis in an organism or community that the file does not name
Subsystem of 2016_01_15_wt_biomass_reduction (marichards/methanococcus), a genome-scale metabolic model of an organism or community that the file does not name. It holds 14 reactions and 100 genes.

reaction | equation | compartment | EC | gene rule | PMID
Eha/Ehb | Oxidizedferredoxin [cytosol] + 2 Na+ [extracellular space] + H2 [cytosol] ⇌ 2 H+ [cytosol] + Reducedferredoxin [cytosol] + 2 Na+ [cytosol] | several | - | (mmp1448 and mmp1449 and mmp1450 and mmp1451 and mmp1452 and mmp1453 and mmp1454 and mmp1455 and mmp1456 and mmp1457 and mmp1458 and mmp1459 and mmp1460 and mmp1461 and mmp1462 and mmp1463 and mmp1464 and mmp1465 and mmp1466 and mmp1467) or (mmp1621 and mmp1622 and mmp1623 and mmp1624 and mmp1625 and mmp1626 and mmp1627 and mmp1628 and mmp1629 and mmp1073 and mmp1074 and mmp1469 and mmp0400 and mmp1153) | -
Formylmethanofuran:(NAD) oxidoreductase | H2O + Oxidizedferredoxin + Formylmethanofuran ⇌ H+ + CO2 + Reducedferredoxin + Methanofuran | cytosol | 1.2.99.5 | (mmp1244 and mmp1245 and mmp1246 and mmp1247 and mmp1248 and (mmp1249 or mmp0070)) or (mmp0508 and mmp0509 and mmp0510 and (mmp0511 or mmp0512)) | -
Formylmethanofuran:5,6,7,8-tetrahydromethanopterin | Methanofuran + 5-Formyl-H4MPT ⇌ H+ + H4MPT + Formylmethanofuran | cytosol | 2.3.1.101 | mmp1609 | -
5-Methyl-5,6,7,8-tetrahydromethanopterin:2-mercaptoethanesulfonate | 5-Methyl-H4MPT [cytosol] + CoM [cytosol] + 2 Na+ [cytosol] ⇌ Methyl CoM [cytosol] + H4MPT [cytosol] + 2 Na+ [extracellular space] | several | 2.1.1.86 | mmp1560 and mmp1561 and mmp1562 and mmp1563 and mmp1564 and mmp1565 and mmp1566 and mmp1567 | -
2-(Methylthio)ethanesulfonate:N-(7-thioheptanoyl)-3-O- | Methyl CoM + HTP ⇌ CoM-S-S-CoB + Methane | cytosol | 2.8.4.1 | mmp1555 and mmp1556 and mmp1557 and mmp1558 and mmp1559 | -
HdrABC | Oxidizedferredoxin + CoM-S-S-CoB + 2 H2 ⇌ 2 H+ + Reducedferredoxin + CoM + HTP | cytosol | - | ((mmp0825 and mmp0821 and mmp0822 and mmp0823 and mmp0824) or (mmp1697 and mmp1692 and mmp1693 and mmp1694 and mmp1695 and mmp1696)) and ((mmp1053 and mmp1054) or (mmp1155 and mmp1154)) | -
Formate-utilizing heterodisulfide reductase | 2 Formate + Oxidizedferredoxin + CoM-S-S-CoB ⇌ 2 CO2 + Reducedferredoxin + CoM + HTP | cytosol | - | ((mmp0825 or mmp1697) and ((mmp1053 and mmp1054) or (mmp1155 and mmp1154))) and ((mmp0138 and mmp0139) or (mmp1297 and mmp1298)) and (mmp1696 or mmp0821) | -
ATP synthase:Sodium utilizing | H+ [cytosol] + Phosphate [cytosol] + ADP [cytosol] + 4 Na+ [extracellular space] ⇌ H2O [cytosol] + ATP [cytosol] + 4 Na+ [cytosol] | several | 3.6.1.15, 3.6.1.3, 3.6.1.5 | mmp1038 and mmp1039 and mmp1040 and mmp1041 and mmp1042 and mmp1043 and mmp1044 and mmp1045 and mmp1046 | -
Hydrogen:(acceptor) oxidoreductase | H2 + Coenzyme F420 ⇌ Reduced coenzyme F420 | cytosol | 1.12.98.1 | (mmp1382 and mmp1383 and mmp1384 and mmp1385) or (mmp0817 and mmp0818 and mmp0819 and mmp0820) | -
5,10-Methylenetetrahydromethanopterin:coenzyme-F420 oxidoreductase | Reduced coenzyme F420 + 5,10-Methylenetetrahydromethanopterin ⇌ 5-Methyl-H4MPT + Coenzyme F420 | cytosol | 1.5.99.11 | mmp0058 | -
5,10-Methylenetetrahydromethanopterin:coenzyme-F420 oxidoreductase | H+ + Coenzyme F420 + 5,10-Methylenetetrahydromethanopterin ⇌ Reduced coenzyme F420 + 5,10-Methenyltetrahydromethanopterin | cytosol | 1.5.99.9 | mmp0372 | -
Formate dehydrogenase | H+ + Formate + Coenzyme F420 ⇌ CO2 + Reduced coenzyme F420 | cytosol | - | (mmp0138 and mmp0139) or (mmp1297 and mmp1298) | -
5,10-Methenyltetrahydromethanopterin 10-hydrolase (decyclizing) | H2O + 5,10-Methenyltetrahydromethanopterin ⇌ H+ + 5-Formyl-H4MPT | cytosol | 3.5.4.27 | mmp1191 | -
Hydrogen:5,10-methenyltetrahydromethanopterin oxidoreductase | H2 + 5,10-Methenyltetrahydromethanopterin ⇌ H+ + 5,10-Methylenetetrahydromethanopterin | cytosol | 1.12.98.2 | mmp0127 | -

Genes: mmp1560, mmp1561, mmp1562, mmp1563, mmp1564, mmp1565, mmp1566, mmp1567, mmp1244, mmp1245, mmp1246, mmp1247, mmp1248, mmp1249, mmp0070, mmp0508, mmp0509, mmp0510, mmp0511, mmp0512, mmp1382, mmp1383, mmp1384, mmp1385, mmp0817, mmp0818, mmp0819, mmp0820, mmp0058, mmp1555, mmp1556, mmp1557, mmp1558, mmp1559, mmp1191, mmp0372, mmp1609, mmp0825, mmp0821, mmp0822, mmp0823, mmp0824, mmp1697, mmp1692, mmp1693, mmp1694, mmp1695, mmp1696, mmp1053, mmp1054, mmp1155, mmp1154, mmp1448, mmp1449, mmp1450, mmp1451, mmp1452, mmp1453, mmp1454, mmp1455, mmp1456, mmp1457, mmp1458, mmp1459, mmp1460, mmp1461, mmp1462, mmp1463, mmp1464, mmp1465, mmp1466, mmp1467, mmp1621, mmp1622, mmp1623, mmp1624, mmp1625, mmp1626, mmp1627, mmp1628, mmp1629, mmp1073, mmp1074, mmp1469, mmp0400, mmp1153, mmp0127, mmp1038, mmp1039, mmp1040, mmp1041, mmp1042, mmp1043, mmp1044, mmp1045, mmp1046, mmp0138, mmp0139, mmp1297, mmp1298